Exchange and demand reactions in Lentilactobacillus parakefiri DSM 10551
Subsystem of Lactobacillus parakefiri DSM 10551 (Tjmoutinho/Lactobacillus), a genome-scale metabolic model of Lentilactobacillus parakefiri DSM 10551. It holds 100 reactions.

Boundary reactions, extracellular, both ways: H+; L-methionine R-oxide; Pb; Glycine; L-alanylglycine; ala-L-Thr-L; ala-L-glu-L; Salicin; Cd2+; GLUM; D-Fructose; Glycerol-3-phosphate; H2O; L-Glutamate; Na+; Cu2+; L-Arabinose; D-Mannitol; Cys-Gly; GLCN; NH3; L-Arginine; Ornithine; Ni2+; Maltose; Glycerol; Gly-Met; Phosphate; L-Methionine; Zn2+; ala-L-asp-L; Sucrose; Dulcose; Gly-Phe; D-Serine; GABA; L-Serine; Xylose; D-Methionine; N-Acetyl-D-glucosamine; Butyro-betaine; Gly-Cys; Ursin; XAN; Gly-Gln; Allantoin; Sorbitol; D-Alanine; Galactose; L-Malate; 2-Oxoglutarate; Cytosine; Mg; D-Mannose; Thiamin; L-Lysine; BET; Gly-Tyr; fe3; Mn2+; Co2+; ARSENOBETAINE; L-Methionine S-oxide; Hg2+; Ala-Leu; gly-asp-L; D-Glucose; TRHL; HYXN; crotonobetaine; gly-pro-L; Gly-Leu; O2; gly-glu-L; Ala-Gln; Uracil; L-Glutamine; met-L-ala-L; gly-asn-L; K+; LACT; Ala-His; CELB; CO2; Ca2+; ocdca; Nicotinamide ribonucleotide; Spermidine; PAN; L-Isoleucine; L-Valine; Menaquinone 7; Riboflavin; Folate; Heme; Cl-; Sulfate; dGTP; 4-Hydroxybenzoate.

Boundary reactions, cytosol, both ways: Biomass.